Glycine, serine and threonine metabolism in Leifsonia xyli subsp. cynodontis DSM 46306
Subsystem of KBase model GCF_000470775.1, a genome-scale metabolic model of Leifsonia xyli subsp. cynodontis DSM 46306. It holds 18 reactions and 21 genes.
The model file names no subsystems; reactions are grouped by the subsystem or pathway that their identifiers have in BiGG, VMH, KEGG or MetaCyc, so a group may be only a fragment of its pathway.

reaction | equation | compartment | EC | gene rule | PMID
rxn00337_c0: ATP:L-aspartate 4-phosphotransferase | ATP + L-Aspartate <=> ADP + 4-Phospho-L-aspartate | cytosol | 2.7.2.4 | O159_RS10780 | -
rxn01643_c0: L-Aspartate-4-semialdehyde:NADP+ oxidoreductase (phosphorylating) | NADPH + H+ + 4-Phospho-L-aspartate => NADP + Phosphate + L-Aspartate4-semialdehyde | cytosol | 1.2.1.11 | O159_RS10775 | -
rxn01301_c0: L-Homoserine:NAD+ oxidoreductase | NAD + L-Homoserine <=> NADH + H+ + L-Aspartate4-semialdehyde | cytosol | 1.1.1.3 | O159_RS09205 | -
rxn01302_c0: L-Homoserine:NADP+ oxidoreductase | NADP + L-Homoserine <=> NADPH + H+ + L-Aspartate4-semialdehyde | cytosol | 1.1.1.3 | O159_RS09205 | -
rxn01300_c0: ATP:L-homoserine O-phosphotransferase | ATP + L-Homoserine <=> ADP + H+ + O-Phospho-L-homoserine | cytosol | 2.7.1.39 | O159_RS09195 | -
rxn01069_c0: O-phospho-L-homoserine phosphate-lyase (adding water;L-threonine-forming) | H2O + O-Phospho-L-homoserine => Phosphate + L-Threonine | cytosol | 4.2.3.1, 4.2.99.2 | O159_RS09200 and O159_RS04545 | -
rxn00737_c0: L-threonine ammonia-lyase (2-oxobutanoate-forming) | L-Threonine => NH3 + 2-Oxobutyrate | cytosol | 4.3.1.19 | O159_RS08805 | -
rxn00541_c0: L-threonine acetaldehyde-lyase (glycine-forming) | L-Threonine <=> Glycine + Acetaldehyde | cytosol | 4.1.2.5 | O159_RS12550 | -
rxn00692_c0: 5,10-Methylenetetrahydrofolate:glycine hydroxymethyltransferase | H2O + Glycine + 5-10-Methylenetetrahydrofolate <=> L-Serine + Tetrahydrofolate | cytosol | 2.1.2.1 | O159_RS02760 | -
rxn00165_c0: L-serine ammonia-lyase | L-Serine => NH3 + Pyruvate | cytosol | 4.2.1.13, 4.3.1.17, 4.3.1.19 | O159_RS03335 | -
rxn01964_c0: L-serine hydro-lyase [adding 1-C-(indol-3-yl)glycerol 3-phosphate; L-tryptophan and glyceraldehyde-3-phosphate-forming] | L-Serine + Indoleglycerol phosphate => H2O + L-Tryptophan + Glyceraldehyde3-phosphate | cytosol | 4.2.1.20 | O159_RS05555 and O159_RS05550 | -
rxn06600_c0: S-aminomethyldihydrolipoylprotein:(6S)-tetrahydrofolate aminomethyltransferase (ammonia-forming) | Tetrahydrofolate + S-Aminomethyldihydrolipoylprotein => NH3 + 5-10-Methylenetetrahydrofolate + Dihydrolipolprotein | cytosol | 2.1.2.10 | O159_RS08610 and O159_RS08615 | -
rxn06493_c0: dihydrolipoylprotein:NAD+ oxidoreductase | NAD + Dihydrolipolprotein <=> NADH + H+ + Lipoylprotein | cytosol | 1.8.1.4 | O159_RS02105 or (O159_RS08610 and O159_RS08605) or O159_RS08610 | -
rxn06377_c0: glycine:lipoylprotein oxidoreductase (decarboxylating and acceptor-aminomethylating) | Glycine + H+ + Lipoylprotein => CO2 + S-Aminomethyldihydrolipoylprotein | cytosol | 1.4.4.2 | O159_RS08605 | -
rxn00420_c0: O-phospho-L-serine phosphohydrolase | H2O + phosphoserine => Phosphate + L-Serine | cytosol | 3.1.3.3 | O159_RS05815 | -
rxn01101_c0: 3-Phospho-D-glycerate:NAD+ 2-oxidoreductase | NAD + 3-Phosphoglycerate <=> NADH + H+ + 3-Phosphonooxypyruvate | cytosol | 1.1.1.95 | O159_RS06285 and O159_RS08065 | -
rxn02914_c0: 3-Phosphoserine:2-oxoglutarate aminotransferase | 2-Oxoglutarate + phosphoserine <=> L-Glutamate + 3-Phosphonooxypyruvate | cytosol | 2.6.1.52 | O159_RS03085 | -
rxn00742_c0: L-cystathionine cysteine-lyase (deaminating; 2-oxobutanoate-forming) | H2O + Cystathionine => NH3 + L-Cysteine + 2-Oxobutyrate | cytosol | 4.4.1.1 | O159_RS10910 | -